# Arabinogalactan biosynthesis - Mycobacterium - Rhodococcus sp. NyZ502
KEGG pathway rhny00572
Organism: Rhodococcus sp. NyZ502 (Prokaryotes > Bacteria > Actinomycetota > Rhodococcus)
Derived from the reference map by orthology, which does not show that the pathway is active here.
Only part of this genome's gene assignments is listed here.
Class: Metabolism > Glycan biosynthesis and metabolism

[Reactions]
Glycolipid 4 => Glycolipid 5. UDP-alpha-D-galactofuranose + Glycolipid 4 <=> UDP + Glycolipid 5 (R12080, EC 2.4.1.288). Catalysed by galactofuranosylgalactofuranosylrhamnosyl-N-acetylglucosaminyl-diphospho-decaprenol beta-1,5/1,6-galactofuranosyltransferase: ACBG85_01190, ACBG85_01385.

[Other genes on the map]
ACBG85_01260: arabinosyltransferase domain-containing protein [K11386; EC 2.4.2.-]
zomB (ACBG85_01205): arabinofuranosyltransferase [K13687; EC 2.4.2.-]
